Model Exported from COBRA Toolbox (emilpaulitz/PCM): MetaCyc:pyridoxal 5'-phosphate salvage I
Organism: an organism or community that the file does not name
4 reactions and 2 genes.

- O2, oxygen + Pyridoxine phosphate -> Pyridoxal phosphate + Hydrogen peroxide in the chloroplast. pyridoxine 5'-phosphate:oxygen oxidoreductase, encoded by ATZin9_5G48580. Imported from aragem model, gpr from Uniprot
- H2O, water + O2, oxygen + H+, proton + Pyridoxamine phosphate -> Pyridoxal phosphate + Hydrogen peroxide + Ammonia in the chloroplast. pyridoxamine-5'-phosphate:oxygen oxidoreductase (deaminating), encoded by ATZin9_5G48580. Imported from aragem model, gpr from Uniprot
- Nicotinamide adenine dinucleotide phosphate + Pyridoxine -> Nicotinamide adenine dinucleotide phosphate - reduced + H+, proton + Pyridoxal in the chloroplast. pyridoxine:NADP+ 4-oxidoreductase, encoded by ATZin9_5G52050. Imported from aragem model, gpr from Uniprot
- Nicotinamide adenine dinucleotide phosphate - reduced + H+, proton + Pyridoxal -> Nicotinamide adenine dinucleotide phosphate + Pyridoxine in the chloroplast. pyridoxine:NADP+ 4-oxidoreductase (reversible), encoded by ATZin9_5G52050. Imported from aragem model, gpr from Uniprot

Genes: ATZin9_5G48580, ATZin9_5G52050